Reactions with no subsystem in Pan troglodytes (part 9 of 9)
Subsystem of Bekaert2010_chimpanzee_inferred_metabolic_network (BioModels MODEL1008120000), a genome-scale metabolic model of Pan troglodytes. It holds 682 reactions.

reaction | equation | compartment | EC | gene rule | PMID
ISO_328 | 3 H2O_H2O + 4 O2_O2 + D-Ornithine_C5H13N2O2 + D-Alanine_C3H7NO2 + D-Arginine_C6H15N4O2 + D-Proline_C5H9NO2 -> 5-Amino-2-oxopentanoate + 5-Guanidino-2-oxopentanoate + 4 Hydrogen peroxide_H2O2 + 1-Pyrroline-2-carboxylate + H+_H + 3 Ammonium_H4N + Pyruvate_C3H3O3 | peroxisome | 1.4.3.3 | - | -
ISO_814 | L-Alanine_C3H7NO2 + Glyoxylate_C2H1O3 + L-Serine_C3H7NO3 + Pyruvate_C3H3O3 -> Hydroxypyruvate_C3H3O4 + L-Alanine_C3H7NO2 + Glycine_C2H5NO2 + Pyruvate_C3H3O3 | peroxisome | 2.6.1.44 | - | -
ISO_228 | Glycolate_C2H3O3 + H2O_H2O + 2 O2_O2 + Glyoxylate_C2H1O3 -> 2 Hydrogen peroxide_H2O2 + Glyoxylate_C2H1O3 + Oxalate_C2O4 + H+_H | peroxisome | - | - | -
ISO_601 | S-aminomethyldihydrolipoamide_C9H21N2OS2 + S-Aminomethyldihydrolipoylprotein_CH6NS2X + 2 5,6,7,8-Tetrahydrofolate -> Dihydrolipolprotein_H2S2X + 2 Ammonium_H4N + Dihydrolipoamide_C8H17NOS2 + 2 5,10-Methylenetetrahydrofolate | mitochondria | 2.1.2.10, 1.8.1.4, 1.4.4.2 | - | -
ISO_148 | Folate_C19H18N7O6 + Nicotinamide adenine dinucleotide phosphate - reduced_C21H26N7O17P3 -> 7,8-Dihydrofolate + Nicotinamide adenine dinucleotide phosphate_C21H25N7O17P3 | cytosol | 1.5.1.3 | - | -
ISO_531: _13-cis-retinoic acid isomerase | Retinoate_C20H27O2 <-> 13-cis-retinoate | cytosol | - | - | -
ISO_172: dTDPglucose 4,6-dehydratase | dTDPglucose_C16H24N2O16P2 -> dTDP-4-dehydro-6-deoxy-D-glucose_C16H22N2O15P2 + H2O_H2O | cytosol | 4.2.1.46 | - | -
ISO_639: porphobilinogen synthase | 2 5-Amino-4-oxopentanoate -> Porphobilinogen_C10H13N2O4 + 2 H2O_H2O + H+_H | cytosol | 4.2.1.24 | - | -
ISO_13: Peroxidase (multiple substrates) | Hydrogen peroxide_H2O2 + Methanol_CH4O1 -> Formaldehyde_CH2O + 2 H2O_H2O | lysosome | 1.11.1.7 | - | -
ISO_32 | 3 H2O_H2O + heparan sulfate, degradation product 21_C37H55NO38S2 + heparan sulfate, degradation product 15_C49H71N2O57S5 + chondroitin sulfate B / dermatan sulfate (IdoA2S-GalNAc4S), degradation product 2_C37H54NO41S3 -> heparan sulfate, degradation product 22_C37H56NO35S + 3 H+_H + chondroitin sulfate B / dermatan sulfate (IdoA2S-GalNAc4S), degradation product 3_C37H55NO38S2 + heparan sulfate, degradation product 16_C49H72N2O54S4 + 3 Sulfate_O4S | lysosome | 3.1.6.13 | - | -
ISO_477 | heparan sulfate, degradation product 22_C37H56NO35S + chondroitin sulfate B / dermatan sulfate (IdoA2S-GalNAc4S), degradation product 3_C37H55NO38S2 + heparan sulfate, degradation product 16_C49H72N2O54S4 + 4 H2O_H2O + heparan sulfate, degradation product 4_C73H104N4O92S10 -> heparan sulfate, degradation product 5_C67H97N4O86S10 + heparan sulfate, degradation product 17_C43H65N2O48S4 + heparan sulfate, degradation product 23_C31H49NO29S + 4 L-Iduronate_C6H9O7 + chondroitin sulfate A (GalNAc4S-GlcA), degradation product 3_C31H48NO32S2 | lysosome | 3.2.1.76 | - | -
ISO_362 | chondroitin sulfate A (GalNAc4S-GlcA), free chain_C45H67N2O46S3 + chondroitin sulfate E (GalNAc4,6diS-GlcA), degradation product 4_C31H46NO38S4 + chondroitin sulfate B / dermatan sulfate (IdoA2S-GalNAc4S), free chain_C45H66N2O49S4 + 5 H2O_H2O + chondroitin sulfate A (GalNAc4S-GlcA), degradation product 3_C31H48NO32S2 + chondroitin sulfate E (GalNAc4,6diS-GlcA), free chain_C45H64N2O55S6 <-> chondroitin sulfate A (GalNAc4S-GlcA), degradation product 4_C31H49NO29S + chondroitin sulfate B / dermatan sulfate (IdoA2S-GalNAc4S), degradation product 1_C45H67N2O46S3 + 5 Sulfate_O4S + 5 H+_H + chondroitin sulfate E (GalNAc4,6diS-GlcA), degradation product 5_C31H47NO35S3 + chondroitin sulfate E (GalNAc4,6diS-GlcA), degradation product 1_C45H65N2O52S5 + chondroitin sulfate A (GalNAc4S-GlcA), degradation product 1_C45H68N2O43S2 | lysosome | 3.1.6.12 | - | -
ISO_66 | chondroitin sulfate A (GalNAc4S-GlcA), degradation product 4_C31H49NO29S + chondroitin sulfate C (GalNAc6S-GlcA), degradation product 3_C31H48NO32S2 + keratan sulfate I, degradation product 13_C174H280N12O150S8 + chondroitin sulfate A (GalNAc4S-GlcA), free chain_C45H67N2O46S3 + chondroitin sulfate E (GalNAc4,6diS-GlcA), degradation product 6_C31H48NO32S2 + chondroitin sulfate E (GalNAc4,6diS-GlcA), degradation product 4_C31H46NO38S4 + chondroitin sulfate D (GlcNAc6S-GlcA2S), free chain_C45H65N2O52S5 + chondroitin sulfate B / dermatan sulfate (IdoA2S-GalNAc4S), degradation product 1_C45H67N2O46S3 + keratan sulfate I, degradation product 22_C132H214N9O111S5 + keratan sulfate I, degradation product 28_C104H170N7O85S3 + keratan sulfate I, degradation product 7_C210H337N15O181S10 + keratan sulfate II (core 4-linked), degradation product 3_C66H107N6O51S2X + keratan sulfate I, degradation product 18_C146H235N10O127S7 + chondroitin sulfate C (GalNAc6S-GlcA), degradation product 1_C45H68N2O43S2 + keratan sulfate II (core 2-linked), degradation product 9_C30H50N3O20X + chondroitin sulfate D (GlcNAc6S-GlcA2S), degradation product 4_C31H47NO35S3 + keratan sulfate I, degradation product 34_C76H126N5O59S1 + keratan sulfate I, degradation product 41_C34H58N2O26 + keratan sulfate I, degradation product 10_C188H302N13O163S9 + keratan sulfate I, degradation product 24_C118H191N8O101S5 + keratan sulfate II (core 2-linked), degradation product 6_C44H72N4O33SX + keratan sulfate I, degradation product 39_C48H81N3O36 + keratan sulfate I, degradation product 31_C90H148N6O72S2 + chondroitin sulfate B / dermatan sulfate (IdoA2S-GalNAc4S), free chain_C45H66N2O49S4 + keratan sulfate I, degradation product 16_C160H258N11O137S7 + keratan sulfate II (core 2-linked), degradation product 4_C58H95N5O43SX + keratan sulfate II (core 4-linked), degradation product 4_C66H108N6O48SX + keratan sulfate I, degradation product 12_C174H279N12O153S9 + chondroitin sulfate D (GlcNAc6S-GlcA2S), degradation product 5_C31H48NO32S2 + 82 H2O_H2O + chondroitin sulfate E (GalNAc4,6diS-GlcA), degradation product 2_C45H66N2O49S4 + keratan sulfate I, degradation product 9_C188H301N13O166S10 + keratan sulfate I, degradation product 36_C62H103N4O49S1 + chondroitin sulfate E (GalNAc4,6diS-GlcA), free chain_C45H64N2O55S6 + keratan sulfate I, degradation product 15_C160H257N11O140S8 + chondroitin sulfate C (GalNAc6S-GlcA), free chain_C45H67N2O46S3 + keratan sulfate I, degradation product 37_C62H104N4O46 + reducing GlcNAc removed form of n2m2nmasn (w/o peptide)_C50H84N4O36 + chondroitin sulfate C (GalNAc6S-GlcA), degradation product 4_C31H49NO29S + chondroitin sulfate D (GlcNAc6S-GlcA2S), degradation product 1_C45H66N2O49S4 + keratan sulfate II (core 2-linked), degradation product 3_C58H94N5O46S2X + keratan sulfate II (core 2-linked), degradation product 7_C44H73N4O30X + keratan sulfate I, degradation product 27_C104H169N7O88S4 + keratan sulfate I, degradation product 25_C118H192N8O98S4 + keratan sulfate I, degradation product 30_C90H147N6O75S3 + hyaluronan degradation product 1_C22H33N2O16 + keratan sulfate I, degradation product 21_C132H213N9O114S6 + keratan sulfate I, degradation product 33_C76H125N5O62S2 + keratan sulfate I, degradation product 19_C146H236N10O124S6 + de-Fuc, reducing GlcNAc removed, de-Sia, de-Gal form of PA6 (w/o peptide linkage)_C42H71N3O31 + chondroitin sulfate A (GalNAc4S-GlcA), degradation product 1_C45H68N2O43S2 + keratan sulfate I, degradation product 6_C210H336N15O184S11 -> 2 chondroitin sulfate A (GalNAc4S-GlcA), degradation product 2_C37H55NO38S2 + F1alpha_C22H37N2O15X + 2 keratan sulfate I, degradation product 32_C82H135N5O67S2 + hyaluronan biosynthesis, precursor 1_C14H20NO11 + 17 N-Acetyl-D-galactosamine_C8H15NO6 + keratan sulfate I, degradation product 40_C40H68N2O31 + 24 Sulfate_O4S + 2 keratan sulfate II (core 2-linked), degradation product 8_C36H60N3O25X + 2 keratan sulfate I, degradation product 29_C96H157N6O80S3 + 24 H+_H + 2 chondroitin sulfate D (GlcNAc6S-GlcA2S), degradation product 2_C37H53NO44S4 + 2 keratan sulfate I, degradation product 20_C138H223N9O119S6 + 2 chondroitin sulfate D (GlcNAc6S-GlcA2S), degradation product 6_C23H35O27S2 + 2 keratan sulfate I, degradation product 23_C124H201N8O106S5 + 2 keratan sulfate I, degradation product 17_C152H245N10O132S7 + 4 keratan sulfate II (core 2-linked), degradation product 5_C50H82N4O38SX + 2 chondroitin sulfate B / dermatan sulfate (IdoA2S-GalNAc4S), degradation product 2_C37H54NO41S3 + 2 keratan sulfate I, degradation product 8_C194H311N13O171S10 + 2 keratan sulfate I, degradation product 14_C166H267N11O145S8 + 2 keratan sulfate I, degradation product 26_C110H179N7O93S4 + 2 keratan sulfate I, degradation product 38_C54H91N3O41 + 3 (alpha-D-mannosyl)2-beta-D-mannosyl-N-acetylglucosamine_C26H45NO21 + 2 chondroitin sulfate C (GalNAc6S-GlcA), degradation product 5_C23H36O24S + 2 keratan sulfate I, degradation product 35_C68H113N4O54S1 + 2 chondroitin sulfate E (GalNAc4,6diS-GlcA), degradation product 7_C23H35O27S2 + chondroitin sulfate A (GalNAc4S-GlcA), degradation product 5_C23H36O24S + 41 N-Acetyl-D-glucosamine_C8H15NO6 + 2 keratan sulfate I, degradation product 11_C180H289N12O158S9 + 2 chondroitin sulfate E (GalNAc4,6diS-GlcA), degradation product 3_C37H53NO44S4 + 2 chondroitin sulfate C (GalNAc6S-GlcA), degradation product 2_C37H55NO38S2 | lysosome | 3.2.1.52 | - | -
ISO_380 | chondroitin sulfate A (GalNAc4S-GlcA), degradation product 2_C37H55NO38S2 + hyaluronan biosynthesis, precursor 1_C14H20NO11 + chondroitin sulfate D (GlcNAc6S-GlcA2S), degradation product 3_C37H54NO41S3 + 8 H2O_H2O + hyaluronan_C28H40N2O22 + heparan sulfate, degradation product 9_C61H87N3O76S8 + chondroitin sulfate E (GalNAc4,6diS-GlcA), degradation product 3_C37H53NO44S4 + chondroitin sulfate C (GalNAc6S-GlcA), degradation product 2_C37H55NO38S2 -> chondroitin sulfate C (GalNAc6S-GlcA), degradation product 3_C31H48NO32S2 + chondroitin sulfate E (GalNAc4,6diS-GlcA), degradation product 4_C31H46NO38S4 + chondroitin sulfate D (GlcNAc6S-GlcA2S), degradation product 4_C31H47NO35S3 + heparan sulfate, degradation product 10_C55H80N3O70S8 + 7 D-Glucuronate_C6H9O7 + chondroitin sulfate A (GalNAc4S-GlcA), degradation product 3_C31H48NO32S2 + N-Acetyl-D-glucosamine_C8H15NO6 + hyaluronan degradation product 1_C22H33N2O16 | lysosome | 3.2.1.31 | - | -
ISO_602 | keratan sulfate I, degradation product 3_C233H371N16O205S12 + F1alpha_C22H37N2O15X + keratan sulfate I, degradation product 32_C82H135N5O67S2 + keratan sulfate I, degradation product 40_C40H68N2O31 + keratan sulfate II (core 4-linked), degradation product 2_C78H127N6O61S2X + keratan sulfate II (core 2-linked), degradation product 8_C36H60N3O25X + keratan sulfate I, degradation product 29_C96H157N6O80S3 + keratan sulfate I, degradation product 20_C138H223N9O119S6 + de-Fuc, reducing GlcNAc removed, de-Sia form of PA6 (w/o peptide linkage)_C54H91N3O41 + galactosyl glucosyl ceramide_C30H56NO12FULLRCO + keratan sulfate I, degradation product 23_C124H201N8O106S5 + keratan sulfate II (core 4-linked)_C89H142N7O72S3X + keratan sulfate I, degradation product 17_C152H245N10O132S7 + keratan sulfate II (core 2-linked), degradation product 5_C50H82N4O38SX + de-Fuc, reducing GlcNAc removed form of PA6 (w/o peptide linkage)_C76H123N5O57 + keratan sulfate I, degradation product 8_C194H311N13O171S10 + 30 H2O_H2O + keratan sulfate I, degradation product 26_C110H179N7O93S4 + keratan sulfate I, degradation product 14_C166H267N11O145S8 + keratan sulfate I, degradation product 5_C222H356N15O194S11 + keratan sulfate I, degradation product 38_C54H91N3O41 + keratan sulfate II (core 2-linked), degradation product 2_C70H114N5O56S2X + keratan sulfate II (core 2-linked)_C81H129N6O67S3X + keratan sulfate I, degradation product 35_C68H113N4O54S1 + Lactose_C12H22O11 + keratan sulfate I, degradation product 11_C180H289N12O158S9 -> 5 N-Acetylneuraminate_C11H18NO9 + keratan sulfate I, degradation product 18_C146H235N10O127S7 + keratan sulfate II (core 4-linked), degradation product 3_C66H107N6O51S2X + keratan sulfate II (core 2-linked), degradation product 9_C30H50N3O20X + keratan sulfate I, degradation product 41_C34H58N2O26 + de-Fuc, reducing GlcNAc removed, de-Sia form of PA6 (w/o peptide linkage)_C54H91N3O41 + keratan sulfate I, degradation product 24_C118H191N8O101S5 + keratan sulfate II (core 2-linked), degradation product 6_C44H72N4O33SX + keratan sulfate I, degradation product 39_C48H81N3O36 + 25 D-Galactose_C6H12O6 + D-Glucose_C6H12O6 + keratan sulfate I, degradation product 12_C174H279N12O153S9 + keratan sulfate I, degradation product 9_C188H301N13O166S10 + keratan sulfate I, degradation product 36_C62H103N4O49S1 + Core 6_C16H27N2O10X + keratan sulfate I, degradation product 15_C160H257N11O140S8 + keratan sulfate II (core 2-linked), degradation product 3_C58H94N5O46S2X + keratan sulfate II (core 2-linked), degradation product 1_C70H113N5O59S3X + keratan sulfate II (core 4-linked), degradation product 1_C78H126N6O64S3X + keratan sulfate I, degradation product 27_C104H169N7O88S4 + glucocerebroside (homo sapiens)_C24H46NO7FULLRCO + keratan sulfate I, degradation product 30_C90H147N6O75S3 + keratan sulfate I, degradation product 21_C132H213N9O114S6 + keratan sulfate I, degradation product 4_C222H355N15O197S12 + keratan sulfate I, degradation product 33_C76H125N5O62S2 + de-Fuc, reducing GlcNAc removed, de-Sia, de-Gal form of PA6 (w/o peptide linkage)_C42H71N3O31 + keratan sulfate I, degradation product 6_C210H336N15O184S11 | lysosome | 3.2.1.18, 3.2.1.23, 3.1.6.4 | - | -
ISO_547 | heparan sulfate, degradation product 5_C67H97N4O86S10 + heparan sulfate, degradation product 11_C55H81N3O67S7 + keratan sulfate II (core 4-linked), degradation product 3_C66H107N6O51S2X + keratan sulfate I, degradation product 18_C146H235N10O127S7 + keratan sulfate II (core 2-linked), degradation product 6_C44H72N4O33SX + keratan sulfate I, degradation product 24_C118H191N8O101S5 + keratan sulfate I, degradation product 12_C174H279N12O153S9 + 17 H2O_H2O + keratan sulfate I, degradation product 9_C188H301N13O166S10 + keratan sulfate I, degradation product 36_C62H103N4O49S1 + keratan sulfate I, degradation product 15_C160H257N11O140S8 + keratan sulfate II (core 2-linked), degradation product 3_C58H94N5O46S2X + keratan sulfate I, degradation product 27_C104H169N7O88S4 + heparan sulfate, free chain_C79H114N5O102S12 + keratan sulfate I, degradation product 30_C90H147N6O75S3 + keratan sulfate I, degradation product 21_C132H213N9O114S6 + keratan sulfate I, degradation product 33_C76H125N5O62S2 + keratan sulfate I, degradation product 6_C210H336N15O184S11 <-> keratan sulfate I, degradation product 13_C174H280N12O150S8 + 17 Sulfate_O4S + keratan sulfate I, degradation product 28_C104H170N7O85S3 + keratan sulfate I, degradation product 22_C132H214N9O111S5 + keratan sulfate I, degradation product 7_C210H337N15O181S10 + keratan sulfate I, degradation product 34_C76H126N5O59S1 + keratan sulfate I, degradation product 10_C188H302N13O163S9 + 17 H+_H + heparan sulfate, degradation product 1_C79H115N5O99S11 + keratan sulfate I, degradation product 31_C90H148N6O72S2 + keratan sulfate I, degradation product 16_C160H258N11O137S7 + keratan sulfate II (core 2-linked), degradation product 4_C58H95N5O43SX + keratan sulfate II (core 4-linked), degradation product 4_C66H108N6O48SX + heparan sulfate, degradation product 12_C55H82N3O64S6 + heparan sulfate, degradation product 6_C67H98N4O83S9 + keratan sulfate I, degradation product 37_C62H104N4O46 + keratan sulfate II (core 2-linked), degradation product 7_C44H73N4O30X + keratan sulfate I, degradation product 25_C118H192N8O98S4 + keratan sulfate I, degradation product 19_C146H236N10O124S6 | lysosome | 3.1.6.14 | - | -
ISO_641 | 2 H+_H + alpha GalNAc globoside (homo sapiens)_C52H92N3O27FULLRCO + Tn antigen_C8H14NO5X + 2 UDP_C9H11N2O12P2 -> protein-linked serine or threonine residue (O-glycosylation site)_XH + 2 UDP-N-acetyl-D-galactosamine_C17H25N3O17P2 + globoside (homo sapiens)_C44H79N2O22FULLRCO | lysosome | 3.2.1.49 | - | -
ISO_863 | heparan sulfate, degradation product 1_C79H115N5O99S11 + 4 H2O_H2O + heparan sulfate, degradation product 12_C55H82N3O64S6 + heparan sulfate, degradation product 18_C43H66N2O45S3 + heparan sulfate, degradation product 6_C67H98N4O83S9 -> heparan sulfate, degradation product 13_C55H83N3O61S5 + 4 Sulfate_O4S + heparan sulfate, degradation product 2_C79H116N5O96S10 + 4 H+_H + heparan sulfate, degradation product 7_C67H99N4O80S8 + heparan sulfate, degradation product 19_C43H67N2O42S2 | lysosome | 3.10.1.1 | - | -
ISO_266: alpha-mannosidase, lysosomal | 2 H2O_H2O + (alpha-D-mannosyl)2-beta-D-mannosyl-N-acetylglucosamine_C26H45NO21 -> 2 D-Mannose_C6H12O6 + beta-1,4-mannose-N-acetylglucosamine_C14H25NO11 | lysosome | 3.2.1.24 | - | -
ISO_312: beta-mannosidase, lysosomal | beta-1,4-mannose-N-acetylglucosamine_C14H25NO11 + H2O_H2O -> D-Mannose_C6H12O6 + N-Acetyl-D-glucosamine_C8H15NO6 | lysosome | 3.2.1.25 | - | -
ISO_206 | 5 H2O_H2O + heparan sulfate, degradation product 3_C81H117N5O97S10 + heparan sulfate, degradation product 20_C45H68N2O43S2 + heparan sulfate, degradation product 24_C31H50NO26 + heparan sulfate, degradation product 8_C69H100N4O81S8 + heparan sulfate, degradation product 14_C57H84N3O62S5 -> heparan sulfate, degradation product 9_C61H87N3O76S8 + heparan sulfate, degradation product 21_C37H55NO38S2 + heparan sulfate, degradation product 15_C49H71N2O57S5 + 5 N-Acetyl-D-glucosamine_C8H15NO6 + heparan sulfate, degradation product 25_C23H37O21 + heparan sulfate, degradation product 4_C73H104N4O92S10 | lysosome | 3.2.1.50 | - | -
ISO_244: galactosidase, alpha | H2O_H2O + Digalactosylceramide_C30H56NO12FULLRCO -> D-Galactose_C6H12O6 + galactocerebroside (homo sapiens)_C24H46NO7FULLRCO | lysosome | 3.2.1.22 | - | -
ISO_72: Galactocerebrosidase | H2O_H2O + galactocerebroside (homo sapiens)_C24H46NO7FULLRCO -> ceramide (homo sapiens)_C18H36NO2FULLRCO + D-Galactose_C6H12O6 | lysosome | 3.2.1.46 | - | -
ISO_799: N-acylsphingosine amidohydrolase | ceramide (homo sapiens)_C18H36NO2FULLRCO + H2O_H2O -> Sphingosine_C18H38NO2 + R total_CO2FULLR | lysosome | 3.5.1.23 | - | -
ISO_61 | N-Acetyl-beta-D-glucosaminyl-1,2-alpha-D-mannosyl-1,3-(N-acetyl-beta-D-glucosaminyl-1,2-alpha-D-mannosyl-1,6)-(N-acetyl-beta-D-glucosaminyl-1,4)-beta-D-mannosyl-1,4-N-acetyl-beta-D-glucosaminyl-R_C58H96N5O40X + de-Fuc form of PA6_C84H135N6O61X + 3 H2O_H2O + keratan sulfate I, degradation product 1_C241H383N17O209S12X -> n2m2nmasn (w/o peptide linkage)_C58H97N5O41 + 3 protein-linked asparagine residue (N-glycosylation site)_XH + keratan sulfate I, degradation product 2_C241H384N17O210S12 + de-Fuc form of PA6 (w/o peptide linkage)_C84H136N6O62 | lysosome | 3.5.1.26 | - | -
ISO_212: Arylsulfatase A | sulfatide galactocerebroside (homo sapiens)_C24H45NO10SFULLRCO + H2O_H2O -> Sulfate_O4S + H+_H + galactocerebroside (homo sapiens)_C24H46NO7FULLRCO | lysosome | 3.1.6.8 | - | -
ISO_854 | keratan sulfate I_C247H393N17O213S12X + 2 H2O_H2O + PA6_C90H145N6O65X -> de-Fuc form of PA6_C84H135N6O61X + 2 L-Fucose_C6H12O5 + keratan sulfate I, degradation product 1_C241H383N17O209S12X | lysosome | 3.2.1.51 | - | -
ISO_538 | CMP_C9H12N3O8P + AMP_C10H12N5O7P + UMP_C9H11N2O9P + dCMP_C9H12N3O7P + GMP_C10H12N5O8P + dGMP_C10H12N5O7P + 10 H2O_H2O + Coenzyme A_C21H32N7O16P3S + dTMP_C10H13N2O8P + 3'-AMP + dAMP_C10H12N5O6P -> 10 Phosphate_HO4P + Deoxyguanosine_C10H13N5O4 + Deoxyadenosine_C10H13N5O3 + Uridine_C9H12N2O6 + Dephospho-CoA_C21H33N7O13P2S + Cytidine_C9H13N3O5 + Deoxycytidine_C9H13N3O4 + Guanosine_C10H13N5O5 + 2 Adenosine_C10H13N5O4 + Thymidine_C10H14N2O5 | lysosome | 3.1.3.5 | - | -
ISO_804 | Maltotriose_C18H32O16 + 2 H2O_H2O + Maltose_C12H22O11 -> 3 D-Glucose_C6H12O6 + Maltose_C12H22O11 | lysosome | 3.2.1.20 | - | -
ISO_311 | Dehydroepiandrosterone_C19H28O2 + Estrone_C18H22O2 + 2 3'-Phosphoadenylyl sulfate_C10H11N5O13P2S -> Estrone 3-sulfate_C18H21O5S + 2 Adenosine 3',5'-bisphosphate_C10H11N5O10P2 + Dehydroepiandrosterone sulfate_C19H27O5S + 2 H+_H | cytosol | 2.8.2.4, 2.8.2.2 | - | -
ISO_759 | Guanine_C5H5N5O + Hypoxanthine_C5H4N4O + 2 5-Phospho-alpha-D-ribose 1-diphosphate_C5H8O14P3 -> GMP_C10H12N5O8P + IMP_C10H11N4O8P + 2 Diphosphate_HO7P2 | cytosol | 2.4.2.8 | - | -
ISO_525 | Protein N6,N6-dimethyl-L-lysine_C2H7X + Peptidyl-L-lysine_XH + Histone N6-methyl-L-lysine_CXH4 + 3 S-Adenosyl-L-methionine_C15H23N6O5S -> Protein N6,N6-dimethyl-L-lysine_C2H7X + Histone N6-methyl-L-lysine_CXH4 + Protein N6,N6,N6-trimethyl-L-lysine_C3H10X + 3 S-Adenosyl-L-homocysteine_C14H20N6O5S | nucleus | 2.1.1.43 | - | -
ISO_73 | Protein N6,N6-dimethyl-L-lysine_C2H7X + Peptidyl-L-lysine_XH + Histone N6-methyl-L-lysine_CXH4 + 3 S-Adenosyl-L-methionine_C15H23N6O5S -> Protein N6,N6-dimethyl-L-lysine_C2H7X + Histone N6-methyl-L-lysine_CXH4 + Protein N6,N6,N6-trimethyl-L-lysine_C3H10X + 3 S-Adenosyl-L-homocysteine_C14H20N6O5S | nucleus | 2.1.1.43 | - | -
ISO_275: electron transfer flavoprotein | Electron transfer flavoprotein oxidized_R + Flavin adenine dinucleotide reduced_C27H33N9O15P2 -> Electron transfer flavoprotein reduced_RH2 + Flavin adenine dinucleotide oxidized_C27H31N9O15P2 | mitochondria | - | - | -
ISO_806: Electron transfer flavoprotein-ubiquinone oxidoreductase | Electron transfer flavoprotein reduced_RH2 + Ubiquinone-10_C59H90O4 -> Electron transfer flavoprotein oxidized_R + Ubiquinol-10_C59H92O4 | mitochondria | 1.5.5.1 | - | -
ISO_276 | Dehydroepiandrosterone_C19H28O2 + Testosterone_C19H28O2 + 5alpha-Dihydrotestosterone + Pregnenolone_C21H32O2 + 4 3'-Phosphoadenylyl sulfate_C10H11N5O13P2S -> 4 Adenosine 3',5'-bisphosphate_C10H11N5O10P2 + 5alpha-Dihydrotestosterone sulfate_C19H29O5S + Dehydroepiandrosterone sulfate_C19H27O5S + pregnenolone sulfate_C21H31O5S + testosterone sulfate_C19H27O5S + 4 H+_H | cytosol | 2.8.2.2 | - | -
ISO_169 | Pregnenolone_C21H32O2 + 2 3'-Phosphoadenylyl sulfate_C10H11N5O13P2S + Cholesterol_C27H46O -> 2 Adenosine 3',5'-bisphosphate_C10H11N5O10P2 + cholesterol sulfate_C27H45O4S + pregnenolone sulfate_C21H31O5S + 2 H+_H | cytosol | 2.8.2.2 | - | -
ISO_655 | 1D-myo-Inositol 1,4,5,6-tetrakisphosphate_C6H8O18P4 + 1D-myo-Inositol 1,3,4,6-tetrakisphosphate_C6H8O18P4 + 1D-myo-Inositol 1,3,4,5-tetrakisphosphate_C6H8O18P4 + 2 1D-myo-Inositol 1,4,5-trisphosphate_C6H9O15P3 + 5 ATP_C10H12N5O13P3 -> 1D-myo-Inositol 1,4,5,6-tetrakisphosphate_C6H8O18P4 + 1D-myo-Inositol 1,3,4,5-tetrakisphosphate_C6H8O18P4 + 5 H+_H + 3 1D-myo-Inositol 1,3,4,5,6-pentakisphosphate_C6H7O21P5 + 5 ADP_C10H12N5O10P2 | nucleus | 2.7.1.151, 2.7.1.140, 2.7.1.127 | - | -